One subsystem of The Consensus Genome-Scale Metabolic Model of Yeast (hongzhonglu/digital_cell_course), a genome-scale metabolic model of Saccharomyces cerevisiae S288C: 11 reactions.

- GDP [Golgi] <=> GDP [cytoplasm]. GDP transport, no gene assigned. MetaNetX MNXR100096.
- H+ [cytoplasm] <=> H+ [Golgi]. H+ diffusion, no gene assigned. MetaNetX MNXR100765.
- H2O [cytoplasm] <=> H2O [Golgi]. water diffusion, no gene assigned. MetaNetX MNXR98641.
- ceramide backbone [Golgi] => ceramide backbone [cytoplasm]. ceramide transport, no gene assigned. pseudo-reaction part of the SLIMEr formalism (PR #112); units in mg/gDWh
- inositol phosphomannosylinositol phosphoceramide backbone [Golgi] => inositol phosphomannosylinositol phosphoceramide backbone [cytoplasm]. inositol phosphomannosylinositol phosphoceramide transport, no gene assigned. pseudo-reaction part of the SLIMEr formalism (PR #112); units in mg/gDWh
- inositol-P-ceramide backbone [Golgi] => inositol-P-ceramide backbone [cytoplasm]. inositol-P-ceramide transport, no gene assigned. pseudo-reaction part of the SLIMEr formalism (PR #112); units in mg/gDWh
- mannosylinositol phosphorylceramide backbone [Golgi] => mannosylinositol phosphorylceramide backbone [cytoplasm]. mannosylinositol phosphorylceramide transport, no gene assigned. pseudo-reaction part of the SLIMEr formalism (PR #112); units in mg/gDWh
- phosphate [cytoplasm] <=> phosphate [Golgi]. phosphate transport, no gene assigned. MetaNetX MNXR102871. added after Gapfilling (PR #185); rhea:32823; unknown transporter
- UDP [cytoplasm] <=> UDP [Golgi]. UDP transport, no gene assigned. MetaNetX MNXR105076. added after Gapfilling (PR #185); unknown transporter
- UMP [cytoplasm] <=> UMP [Golgi]. UMP transport, no gene assigned. MetaNetX MNXR105127. added after Gapfilling (PR #185); rhea:27926; unknown transporter
- UDP-N-acetyl-alpha-D-glucosamine [cytoplasm] <=> UDP-N-acetyl-alpha-D-glucosamine [Golgi]. UDP-N-acetyl-alpha-D-glucosamine transport, no gene assigned. MetaNetX MNXR105021. added after Gapfilling (PR #185); seed:rxn09342; unknown transporter

Subsystem: Transport [c, g]